Metabolic pathways - Brucella canis SVA13 (part 5 of 8)
KEGG pathway bcas01100
Organism: Brucella canis SVA13 (Prokaryotes > Bacteria > Alphaproteobacteria > Brucella)
Projected from a reference pathway through KEGG orthologs, so not all of it need apply to this organism.

Pyridoxal phosphate biosynthesis, erythrose-4P => pyridoxal-P (module M00124, partly present)
Step 6: 3-Amino-2-oxopropyl phosphate <=> Pyridoxine phosphate. 3-Amino-2-oxopropyl phosphate + 1-Deoxy-D-xylulose 5-phosphate <=> Pyridoxine phosphate + Orthophosphate + 2 H2O (R05838, EC 2.6.99.2). Catalysed by pyridoxine 5-phosphate synthase: DA85_06635.
Step 7: Pyridoxine phosphate <=> Pyridoxal phosphate. Pyridoxine phosphate + Oxygen <=> Hydrogen peroxide + Pyridoxal phosphate (R00278, EC 1.4.3.5). Catalysed by pyridoxamine 5'-phosphate oxidase: DA85_01990.

Betaine degradation, bacteria, betaine => pyruvate (module M00975, partly present)
Step 1: Betaine <=> N,N-Dimethylglycine. Betaine + NADH + H+ + Oxygen <=> N,N-Dimethylglycine + NAD+ + Formaldehyde + H2O (R13016, EC 1.14.13.251). Catalysed by glycine betaine monooxygenase A: DA85_06995; glycine betaine monooxygenase B: DA85_07000.
Step 2: N,N-Dimethylglycine <=> Sarcosine. Reaction R01564 or R01565 or R13028. No gene is listed for this step.
Step 3: Sarcosine <=> Glycine. Sarcosine + H2O + Oxygen <=> Glycine + Formaldehyde + Hydrogen peroxide (R00610, EC 1.5.3.1). Catalysed by sarcosine oxidase, subunit alpha: DA85_01115; sarcosine oxidase, subunit beta: DA85_01105; sarcosine oxidase, subunit delta: DA85_01110; sarcosine oxidase, subunit gamma: DA85_01120. Alternatively: Sarcosine + Tetrahydrofolate + Oxygen <=> Glycine + 5,10-Methylenetetrahydrofolate + Hydrogen peroxide (R12967, EC 1.5.3.24). Catalysed by sarcosine oxidase, subunit alpha: DA85_01115; sarcosine oxidase, subunit beta: DA85_01105; sarcosine oxidase, subunit delta: DA85_01110; sarcosine oxidase, subunit gamma: DA85_01120.
Step 4: Glycine <=> L-Serine. 5,10-Methylenetetrahydrofolate + Glycine + H2O <=> Tetrahydrofolate + L-Serine (R00945, EC 2.1.2.1). Catalysed by glycine hydroxymethyltransferase: glyA (DA85_03630).
Step 5: L-Serine <=> Pyruvate. L-Serine <=> Pyruvate + Ammonia (R00220, EC 4.3.1.17, 4.3.1.19). Catalysed by L-serine dehydratase: DA85_05615; threonine dehydratase: DA85_05015.

Methylcitrate cycle (module M00982, partly present)
Step 1: Oxaloacetate + Propanoyl-CoA <=> 2-Methylcitrate. Reaction R00931. No gene is listed for this step.
Step 2: 2-Methylcitrate <=> 2-Methyl-trans-aconitate. Reaction R11263. No gene is listed for this step.
Step 3: 2-Methyl-trans-aconitate <=> (Z)-But-2-ene-1,2,3-tricarboxylate. Reaction R11264. No gene is listed for this step.
Step 4: (Z)-But-2-ene-1,2,3-tricarboxylate <=> (2S,3R)-3-Hydroxybutane-1,2,3-tricarboxylate. (2S,3R)-3-Hydroxybutane-1,2,3-tricarboxylate <=> (Z)-But-2-ene-1,2,3-tricarboxylate + H2O (R04425, EC 4.2.1.99). Catalysed by aconitate hydratase A / 2-methylisocitrate dehydratase: DA85_00450.
Step 5: (2S,3R)-3-Hydroxybutane-1,2,3-tricarboxylate <=> Succinate. (2S,3R)-3-Hydroxybutane-1,2,3-tricarboxylate <=> Pyruvate + Succinate (R00409, EC 4.1.3.30). Catalysed by isocitrate/methylisocitrate lyase: DA85_07745.
Step 6: Succinate <=> Fumarate. Reaction R02164 (DA85_09130, DA85_09125, DA85_09140, DA85_09135), as in step 8 of module M00009.
Step 7: Fumarate <=> (S)-Malate. Reaction R01082 (DA85_04575, fumC), as in step 9 of module M00009.
Step 8: (S)-Malate <=> Oxaloacetate. Reaction R00342 (DA85_09250), as in step 10 of module M00009.

Galactonate degradation, De Ley-Doudoroff pathway, galactonate => glycerate-3P (module M00552, partly present)
Step 1: D-Galactonate <=> 2-Dehydro-3-deoxy-D-galactonate. Reaction R03033. No gene is listed for this step.
Step 2: 2-Dehydro-3-deoxy-D-galactonate <=> 2-Dehydro-3-deoxy-6-phospho-D-galactonate. ATP + 2-Dehydro-3-deoxy-D-galactonate <=> ADP + 2-Dehydro-3-deoxy-6-phospho-D-galactonate (R03387, EC 2.7.1.58). Catalysed by 2-dehydro-3-deoxygalactonokinase: DA85_14980.
Step 3: 2-Dehydro-3-deoxy-6-phospho-D-galactonate <=> D-Glyceraldehyde 3-phosphate. 2-Dehydro-3-deoxy-6-phospho-D-galactonate <=> Pyruvate + D-Glyceraldehyde 3-phosphate (R01064, EC 4.1.2.21). Catalysed by 2-dehydro-3-deoxyphosphogalactonate aldolase: DA85_14975.
Step 4: D-Glyceraldehyde 3-phosphate <=> 3-Phospho-D-glyceroyl phosphate. Reaction R01061 (gapA), as in step 5 of module M00003.
Step 5: 3-Phospho-D-glyceroyl phosphate <=> 3-Phospho-D-glycerate. Reaction R01512 (pgk), as in step 4 of module M00003.

Phenylalanine biosynthesis, chorismate => phenylpyruvate => phenylalanine (module M00024, partly present)
Step 1: Chorismate <=> Prephenate (R01715, EC 5.4.99.5). Catalysed by chorismate mutase: DA85_08745.
Step 2: Prephenate <=> Phenylpyruvate. Prephenate <=> Phenylpyruvate + H2O + CO2 (R01373, EC 4.2.1.51). Catalysed by prephenate dehydratase: DA85_00185.
Step 3: Phenylpyruvate <=> L-Phenylalanine. L-Phenylalanine + 2-Oxoglutarate <=> Phenylpyruvate + L-Glutamate (R00694, EC 2.6.1.1, 2.6.1.9). Catalysed by aspartate aminotransferase: DA85_07165; histidinol-phosphate aminotransferase: DA85_03010, DA85_09545.

GABA (gamma-Aminobutyrate) shunt (module M00027, partly present)
Step 1: L-Glutamate <=> 4-Aminobutanoate. Reaction R00261. No gene is listed for this step.
Step 2: 4-Aminobutanoate <=> Succinate semialdehyde. 4-Aminobutanoate + Pyruvate <=> Succinate semialdehyde + L-Alanine (R10178, EC 2.6.1.96). Catalysed by 4-aminobutyrate---pyruvate transaminase: DA85_00925.
Step 3: Succinate semialdehyde <=> Succinate. Succinate semialdehyde + NAD+ + H2O <=> Succinate + NADH + H+ (R00713, EC 1.2.1.16). Catalysed by succinate-semialdehyde dehydrogenase / glutarate-semialdehyde dehydrogenase: gabD (DA85_07915), DA85_12390, DA85_15640. Alternatively: Succinate semialdehyde + NADP+ + H2O <=> Succinate + NADPH + H+ (R00714, EC 1.2.1.16, 1.2.1.79). Catalysed by succinate-semialdehyde dehydrogenase / glutarate-semialdehyde dehydrogenase: gabD, DA85_12390, DA85_15640.

GABA biosynthesis, prokaryotes, putrescine => GABA (module M00136, partly present)
Step 1: Putrescine <=> gamma-L-Glutamylputrescine. Reaction R07414. No gene is listed for this step.
Step 2: gamma-L-Glutamylputrescine <=> gamma-Glutamyl-gamma-aminobutyraldehyde. gamma-L-Glutamylputrescine + H2O + Oxygen <=> gamma-Glutamyl-gamma-aminobutyraldehyde + Ammonia + Hydrogen peroxide (R07415, EC 1.4.3.-). Catalysed by gamma-glutamylputrescine oxidase: DA85_14140.
Step 3: gamma-Glutamyl-gamma-aminobutyraldehyde <=> 4-(L-gamma-Glutamylamino)butanoate. gamma-Glutamyl-gamma-aminobutyraldehyde + NAD+ + H2O <=> 4-(L-gamma-Glutamylamino)butanoate + NADH + H+ (R07417, EC 1.2.1.99). Catalysed by 4-(gamma-glutamylamino)butanal dehydrogenase: DA85_16140. Alternatively: gamma-Glutamyl-gamma-aminobutyraldehyde + NADP+ + H2O <=> 4-(L-gamma-Glutamylamino)butanoate + NADPH + H+ (R07418, EC 1.2.1.99). Catalysed by 4-(gamma-glutamylamino)butanal dehydrogenase: DA85_16140.
Step 4: 4-(L-gamma-Glutamylamino)butanoate <=> 4-Aminobutanoate. Reaction R07419. No gene is listed for this step.

CMP-KDO biosynthesis, ribulose-5P => CMP-KDO (module M00063, partly present)
Step 1: D-Ribulose 5-phosphate <=> D-Arabinose 5-phosphate. D-Arabinose 5-phosphate <=> D-Ribulose 5-phosphate (R01530, EC 5.3.1.13). Catalysed by arabinose-5-phosphate isomerase: DA85_10865.
Step 2: D-Arabinose 5-phosphate <=> 3-Deoxy-D-manno-octulosonate 8-phosphate. 3-Deoxy-D-manno-octulosonate 8-phosphate + Orthophosphate <=> Phosphoenolpyruvate + D-Arabinose 5-phosphate + H2O (R03254, EC 2.5.1.55). Catalysed by 2-dehydro-3-deoxyphosphooctonate aldolase (KDO 8-P synthase): DA85_05425.
Step 3: 3-Deoxy-D-manno-octulosonate 8-phosphate <=> 3-Deoxy-D-manno-octulosonate. Reaction R03350. No gene is listed for this step.
Step 4: 3-Deoxy-D-manno-octulosonate <=> CMP-3-deoxy-D-manno-octulosonate. CTP + 3-Deoxy-D-manno-octulosonate <=> Diphosphate + CMP-3-deoxy-D-manno-octulosonate (R03351, EC 2.7.7.38). Catalysed by 3-deoxy-manno-octulosonate cytidylyltransferase (CMP-KDO synthetase): DA85_00190.

C1-unit interconversion, prokaryotes (module M00140, partly present)
Step 1: Tetrahydrofolate <=> 5,10-Methylenetetrahydrofolate. Reaction R00945 (glyA), as in step 4 of module M00975.
Step 2: 5,10-Methylenetetrahydrofolate <=> 5,10-Methenyltetrahydrofolate. 5,10-Methylenetetrahydrofolate + NADP+ <=> 5,10-Methenyltetrahydrofolate + NADPH (R01220, EC 1.5.1.5). Catalysed by methylenetetrahydrofolate dehydrogenase (NADP+) / methenyltetrahydrofolate cyclohydrolase: DA85_14200.
Step 3: 5,10-Methenyltetrahydrofolate <=> 10-Formyltetrahydrofolate. 5,10-Methenyltetrahydrofolate + H2O <=> 10-Formyltetrahydrofolate + H+ (R01655, EC 3.5.4.9). Catalysed by methylenetetrahydrofolate dehydrogenase (NADP+) / methenyltetrahydrofolate cyclohydrolase: DA85_14200.
Step 4: 10-Formyltetrahydrofolate <=> Tetrahydrofolate. Reaction R00943. No gene is listed for this step.

Pantothenate biosynthesis, valine/L-aspartate => pantothenate (module M00119, partly present)
Step 1: L-Valine <=> 3-Methyl-2-oxobutanoic acid. Reaction R01214 (DA85_13680), as in step 5 of module M00019.
Step 2: 3-Methyl-2-oxobutanoic acid <=> 2-Dehydropantoate. 5,10-Methylenetetrahydrofolate + 3-Methyl-2-oxobutanoic acid + H2O <=> Tetrahydrofolate + 2-Dehydropantoate (R01226, EC 2.1.2.11). Catalysed by 3-methyl-2-oxobutanoate hydroxymethyltransferase: DA85_01615.
Step 3: 2-Dehydropantoate <=> (R)-Pantoate. Reaction R02472. No gene is listed for this step.
Step 4: New starting compound: L-Aspartate <=> beta-Alanine. Reaction R00489. No gene is listed for this step.
Step 5: (R)-Pantoate + beta-Alanine <=> Pantothenate. ATP + (R)-Pantoate + beta-Alanine <=> AMP + Diphosphate + Pantothenate (R02473, EC 6.3.2.1). Catalysed by pantoate--beta-alanine ligase: DA85_01610.

Isoleucine biosynthesis, pyruvate => 2-oxobutanoate (module M00535, partly present)
Step 1: Pyruvate <=> (R)-2-Methylmalate. Reaction R07399. No gene is listed for this step.
Step 2: (R)-2-Methylmalate <=> 2-Methylmaleate. (R)-2-Methylmalate <=> 2-Methylmaleate + H2O (R03896, EC 4.2.1.35). Catalysed by 3-isopropylmalate/(R)-2-methylmalate dehydratase large subunit: DA85_09150; 3-isopropylmalate/(R)-2-methylmalate dehydratase small subunit: DA85_14690.
Step 3: 2-Methylmaleate <=> D-erythro-3-Methylmalate. 2-Methylmaleate + H2O <=> D-erythro-3-Methylmalate (R03898, EC 4.2.1.35). Catalysed by 3-isopropylmalate/(R)-2-methylmalate dehydratase large subunit: DA85_09150; 3-isopropylmalate/(R)-2-methylmalate dehydratase small subunit: DA85_14690.
Step 4: D-erythro-3-Methylmalate <=> 2-Oxobutanoate. 2-Oxobutanoate + CO2 + NADH + H+ <=> D-erythro-3-Methylmalate + NAD+ (R00994, EC 1.1.1.85). Catalysed by 3-isopropylmalate dehydrogenase: DA85_14730.

Hydroxyproline degradation, trans-4-hydroxy-L-proline => 2-oxoglutarate (module M00948, partly present)
Step 1: Hydroxyproline <=> cis-4-Hydroxy-D-proline (R03296, EC 5.1.1.8). Catalysed by 4-hydroxyproline epimerase: DA85_08590.
Step 2: cis-4-Hydroxy-D-proline <=> 1-Pyrroline-4-hydroxy-2-carboxylate. Reaction R11428. No gene is listed for this step.
Step 3: 1-Pyrroline-4-hydroxy-2-carboxylate <=> 2,5-Dioxopentanoate. 1-Pyrroline-4-hydroxy-2-carboxylate + H2O <=> 2,5-Dioxopentanoate + Ammonia (R02280, EC 3.5.4.22). Catalysed by 1-pyrroline-4-hydroxy-2-carboxylate deaminase: DA85_11650.
Step 4: 2,5-Dioxopentanoate <=> 2-Oxoglutarate. 2,5-Dioxopentanoate + NADP+ + H2O <=> 2-Oxoglutarate + NADPH + H+ (R00264, EC 1.2.1.3). Catalysed by aldehyde dehydrogenase (NAD+): DA85_13700, DA85_15350.

Thiamine salvage pathway, HMP/HET => TMP (module M00899, partly present)
Step 1: 5-(2-Hydroxyethyl)-4-methylthiazole <=> 4-Methyl-5-(2-phosphooxyethyl)thiazole. Reaction R04448. No gene is listed for this step.
Step 2: New starting compound: 4-Amino-5-hydroxymethyl-2-methylpyrimidine <=> 4-Amino-2-methyl-5-(phosphooxymethyl)pyrimidine. ATP + 4-Amino-5-hydroxymethyl-2-methylpyrimidine <=> ADP + 4-Amino-2-methyl-5-(phosphooxymethyl)pyrimidine (R03471, EC 2.7.1.49). Catalysed by hydroxymethylpyrimidine/phosphomethylpyrimidine kinase: DA85_01055.
Step 3: 4-Amino-2-methyl-5-(phosphooxymethyl)pyrimidine <=> 4-Amino-5-hydroxymethyl-2-methylpyrimidine diphosphate. ATP + 4-Amino-2-methyl-5-(phosphooxymethyl)pyrimidine <=> ADP + 4-Amino-5-hydroxymethyl-2-methylpyrimidine diphosphate (R04509, EC 2.7.4.7). Catalysed by hydroxymethylpyrimidine/phosphomethylpyrimidine kinase: DA85_01055.
Step 4: 4-Amino-5-hydroxymethyl-2-methylpyrimidine diphosphate + 4-Methyl-5-(2-phosphooxyethyl)thiazole <=> Thiamin monophosphate. 4-Amino-5-hydroxymethyl-2-methylpyrimidine diphosphate + 4-Methyl-5-(2-phosphooxyethyl)thiazole <=> Diphosphate + Thiamin monophosphate (R03223, EC 2.5.1.3). Catalysed by thiamine-phosphate pyrophosphorylase: DA85_01035, DA85_08220.

UDP-MurNAc biosynthesis, anhMurNAc => UDP-MurNAc (module M00996, partly present)
Step 1: 1,6-Anhydro-N-acetyl-beta-muramate <=> N-Acetylmuramic acid 6-phosphate. ATP + 1,6-Anhydro-N-acetyl-beta-muramate + H2O <=> ADP + N-Acetylmuramic acid 6-phosphate (R12755, EC 2.7.1.170). Catalysed by anhydro-N-acetylmuramic acid kinase: DA85_04410.
Step 2: N-Acetylmuramic acid 6-phosphate <=> N-Acetylmuramate. Reaction R11785. No gene is listed for this step.
Step 3: N-Acetylmuramate <=> N-Acetylmuramic acid alpha-1-phosphate. N-Acetylmuramate + ATP <=> N-Acetylmuramic acid alpha-1-phosphate + ADP (R11024, EC 2.7.1.221). Catalysed by N-acetylmuramate 1-kinase: DA85_10090.
Step 4: N-Acetylmuramic acid alpha-1-phosphate <=> UDP-N-acetylmuramate. N-Acetylmuramic acid alpha-1-phosphate + UTP <=> UDP-N-acetylmuramate + Diphosphate (R11025, EC 2.7.7.99). Catalysed by N-acetyl-alpha-D-muramate 1-phosphate uridylyltransferase: DA85_10095.

C10-C20 isoprenoid biosynthesis, bacteria (module M00364, partly present)
Step 1: Dimethylallyl diphosphate + Isopentenyl diphosphate <=> Geranyl diphosphate. Dimethylallyl diphosphate + Isopentenyl diphosphate <=> Diphosphate + Geranyl diphosphate (R01658, EC 2.5.1.1). Catalysed by farnesyl diphosphate synthase: DA85_08525.
Step 2: Geranyl diphosphate + Isopentenyl diphosphate <=> trans,trans-Farnesyl diphosphate. Geranyl diphosphate + Isopentenyl diphosphate <=> Diphosphate + trans,trans-Farnesyl diphosphate (R02003, EC 2.5.1.10). Catalysed by farnesyl diphosphate synthase: DA85_08525.
Step 3: trans,trans-Farnesyl diphosphate + Isopentenyl diphosphate <=> Geranylgeranyl diphosphate. Reaction R02061. No gene is listed for this step.

Methionine degradation (module M00035, partly present)
Step 1: L-Methionine <=> S-Adenosyl-L-methionine. Orthophosphate + Diphosphate + S-Adenosyl-L-methionine <=> ATP + L-Methionine + H2O (R00177, EC 2.5.1.6). Catalysed by S-adenosylmethionine synthetase: DA85_10380.
Step 2: S-Adenosyl-L-methionine <=> S-Adenosyl-L-homocysteine. Reaction R04858. No gene is listed for this step.
Step 3: S-Adenosyl-L-homocysteine <=> L-Homocysteine. S-Adenosyl-L-homocysteine + H2O <=> Adenosine + L-Homocysteine (R00192, EC 3.13.2.1). Catalysed by adenosylhomocysteinase: DA85_10080.
Step 4: L-Serine + L-Homocysteine <=> L-Cystathionine. Reaction R01290. No gene is listed for this step.

Galactose degradation, Leloir pathway, galactose => alpha-D-glucose-1P (module M00632, partly present)
Step 1: D-Galactose <=> alpha-D-Galactose (R10619, EC 5.1.3.3). Catalysed by aldose 1-epimerase: DA85_04075.
Step 2: alpha-D-Galactose <=> alpha-D-Galactose 1-phosphate. Reaction R01092. No gene is listed for this step.
Step 3: alpha-D-Galactose 1-phosphate + UDP-glucose <=> UDP-alpha-D-galactose + D-Glucose 1-phosphate. Reaction R00955. No gene is listed for this step.
Step 4: UDP-alpha-D-galactose <=> UDP-glucose. UDP-glucose <=> UDP-alpha-D-galactose (R00291, EC 5.1.3.2). Catalysed by UDP-glucose 4-epimerase: DA85_05085.

dTDP-6-deoxy-L-Tal biosynthesis, Glc-1P => dTDP-6-deoxy-L-Tal (module M01022, partly present)
Step 1: D-Glucose 1-phosphate <=> dTDP-glucose. Reaction R02328. No gene is listed for this step.
Step 2: dTDP-glucose <=> dTDP-4-oxo-6-deoxy-D-glucose. dTDP-glucose <=> dTDP-4-oxo-6-deoxy-D-glucose + H2O (R06513, EC 4.2.1.46). Catalysed by dTDP-glucose 4,6-dehydratase: DA85_14555.
Step 3: dTDP-4-oxo-6-deoxy-D-glucose <=> dTDP-4-dehydro-beta-L-rhamnose (R06514, EC 5.1.3.13). Catalysed by dTDP-4-dehydrorhamnose 3,5-epimerase: DA85_12585.
Step 4: dTDP-4-dehydro-beta-L-rhamnose <=> dTDP-6-deoxy-beta-L-talose. Reaction R10190 or R02776. No gene is listed for this step.

Further reactions
3-Hydroxypropionyl-CoA <=> Propenoyl-CoA. 3-Hydroxypropionyl-CoA <=> Propenoyl-CoA + H2O (R03045, EC 4.2.1.17). Catalysed by enoyl-CoA hydratase: DA85_10500, DA85_11565, DA85_15695; 3-hydroxyacyl-CoA dehydrogenase / enoyl-CoA hydratase / 3-hydroxybutyryl-CoA epimerase: DA85_14265.
Catechol <=> 2-Hydroxymuconate semialdehyde. Catechol + Oxygen <=> 2-Hydroxymuconate semialdehyde (R00816, EC 1.13.11.2). Catalysed by catechol 2,3-dioxygenase: DA85_04030.
4-Methylcatechol <=> 2-Hydroxy-5-methyl-cis,cis-muconic semialdehyde. 4-Methylcatechol + Oxygen <=> 2-Hydroxy-5-methyl-cis,cis-muconic semialdehyde (R05295, EC 1.13.11.2). Catalysed by catechol 2,3-dioxygenase: DA85_04030.
Pyruvate <=> Oxaloacetate. ATP + Pyruvate + HCO3- <=> ADP + Orthophosphate + Oxaloacetate (R00344, EC 6.4.1.1). Catalysed by pyruvate carboxylase: DA85_08545.
(2S)-Ethylmalonyl-CoA <=> (2R)-Ethylmalonyl-CoA (R09979, EC 5.1.99.1). Catalysed by methylmalonyl-CoA/ethylmalonyl-CoA epimerase: DA85_03900.
2-Oxoglutarate <=> L-Glutamate. L-Glutamate + NADP+ + H2O <=> 2-Oxoglutarate + Ammonia + NADPH + H+ (R00248, EC 1.4.1.13, 1.4.1.4). Catalysed by glutamate dehydrogenase (NADP+): DA85_01100; glutamate synthase (NADPH) large chain: DA85_10770; glutamate synthase (NADPH) small chain: gltD (DA85_10775).
5'-Methylthioadenosine <=> 5-Methylthio-D-ribose. 5'-Methylthioadenosine + H2O <=> Adenine + 5-Methylthio-D-ribose (R01401, EC 3.2.2.9). Catalysed by adenosylhomocysteine nucleosidase: DA85_12195.
5'-Methylthioadenosine <=> S-Methyl-5-thio-D-ribose 1-phosphate. 5'-Methylthioadenosine + Orthophosphate <=> Adenine + S-Methyl-5-thio-D-ribose 1-phosphate (R01402, EC 2.4.2.28). Catalysed by purine-nucleoside/S-methyl-5'-thioadenosine phosphorylase / adenosine deaminase: DA85_07330.
Geranylgeranyl diphosphate <=> Prephytoene diphosphate. 2 Geranylgeranyl diphosphate <=> Diphosphate + Prephytoene diphosphate (R02065, EC 2.5.1.32). Catalysed by 15-cis-phytoene synthase: DA85_04255.
Prephytoene diphosphate <=> 15-cis-Phytoene. Prephytoene diphosphate <=> Diphosphate + 15-cis-Phytoene (R04218, EC 2.5.1.32). Catalysed by 15-cis-phytoene synthase: DA85_04255.
trans-Anhydromevalonate 5-phosphate <=> Isopentenyl phosphate. trans-Anhydromevalonate 5-phosphate <=> Isopentenyl phosphate + CO2 (R12895, EC 4.1.1.126). Catalysed by flavin prenyltransferase: DA85_11905.
Phosphoenolpyruvate <=> Pyruvate. ATP + Pyruvate <=> ADP + Phosphoenolpyruvate (R00200, EC 2.7.1.40). Catalysed by pyruvate kinase: DA85_08405.
(5S,6S)-6-Amino-5-hydroxycyclohexa-1,3-diene-1-carboxylate <=> (1R,6S)-6-Amino-5-oxocyclohex-2-ene-1-carboxylate (R09707, EC 5.3.3.17). Catalysed by trans-2,3-dihydro-3-hydroxyanthranilate isomerase: DA85_06585.
5-Oxopentanoate <=> Glutarate. 5-Oxopentanoate + NAD+ + H2O <=> Glutarate + NADH + H+ (R02401, EC 1.2.1.20). Catalysed by succinate-semialdehyde dehydrogenase / glutarate-semialdehyde dehydrogenase: gabD, DA85_12390, DA85_15640.
(S)-2-Hydroxyglutarate <=> 2-Oxoglutarate. (S)-2-Hydroxyglutarate + Quinone <=> 2-Oxoglutarate + Hydroquinone (R12217, EC 1.1.5.13). Catalysed by (S)-2-hydroxyglutarate dehydrogenase: DA85_15305.
Glutarate <=> Glutaryl-CoA. Glutarate + Succinyl-CoA <=> Glutaryl-CoA + Succinate (R13035, EC 2.8.3.-). Catalysed by glutaryl-CoA transferase: DA85_05200, DA85_11575.
Glutaryl-CoA <=> Crotonoyl-CoA. Glutaryl-CoA + Electron-transferring flavoprotein <=> Crotonoyl-CoA + Reduced electron-transferring flavoprotein + CO2 (R02488, EC 1.3.8.6). Catalysed by glutaryl-CoA dehydrogenase: DA85_05205.
D-Lysine <=> 6-Amino-2-oxohexanoate (R13034). Catalysed by D-lysine oxidase: DA85_13505.
Delta1-Piperideine-2-carboxylate <=> L-Pipecolate. L-Pipecolate + NADP+ <=> Delta1-Piperideine-2-carboxylate + NADPH + H+ (R02203, EC 1.5.1.21). Catalysed by delta1-piperideine-2-carboxylate reductase: DA85_11655.
L-Pipecolate <=> (S)-2,3,4,5-Tetrahydropyridine-2-carboxylate. (S)-2,3,4,5-Tetrahydropyridine-2-carboxylate <=> L-Pipecolate (R08414). Catalysed by L-pipecolate oxidase: DA85_14800.
L-2-Aminoadipate 6-semialdehyde <=> L-2-Aminoadipate (R13037). Catalysed by L-aminoadipate-semialdehyde dehydrogenase: DA85_14820.
Hydroxypyruvate <=> D-Glycerate. D-Glycerate + NAD+ <=> Hydroxypyruvate + NADH + H+ (R01388, EC 1.1.1.26, 1.1.1.81). Catalysed by glyoxylate reductase: DA85_10465; glyoxylate/hydroxypyruvate reductase: DA85_00025.
D-Glycerate <=> 2-Phospho-D-glycerate. D-Glycerate + ATP <=> 2-Phospho-D-glycerate + ADP (R08572, EC 2.7.1.165). Catalysed by glycerate 2-kinase: DA85_01725.
2-Phosphoglycolate <=> Glycolate. 2-Phosphoglycolate + H2O <=> Glycolate + Orthophosphate (R01334, EC 3.1.3.18). Catalysed by phosphoglycolate phosphatase: DA85_01415, DA85_04780, DA85_04810.
Glycolate + Oxygen <=> Glyoxylate + Hydrogen peroxide (R00475, EC 1.1.3.15). Catalysed by glycolate dehydrogenase FAD-linked subunit: DA85_11360; glycolate dehydrogenase FAD-binding subunit: DA85_11365; glycolate dehydrogenase iron-sulfur subunit: DA85_11370.
Hydroxypyruvate <=> D-Glycerate. D-Glycerate + NADP+ <=> Hydroxypyruvate + NADPH + H+ (R01392, EC 1.1.1.79, 1.1.1.81). Catalysed by glyoxylate/hydroxypyruvate reductase: DA85_00025.
D-Ribulose 1-phosphate <=> Glycerone phosphate. D-Ribulose 1-phosphate <=> Glycerone phosphate + Glycolaldehyde (R12696, EC 4.1.2.17). Catalysed by L-fuculose-phosphate aldolase: DA85_15810.
1-Deoxy-D-xylulose 5-phosphate + Iminoglycine + Thiocarboxy-[sulfur-carrier protein] <=> 2-[(2R,5Z)-2-Carboxy-4-methylthiazol-5(2H)-ylidene]ethyl phosphate. 1-Deoxy-D-xylulose 5-phosphate + Iminoglycine + Thiocarboxy-[sulfur-carrier protein] <=> 2-[(2R,5Z)-2-Carboxy-4-methylthiazol-5(2H)-ylidene]ethyl phosphate + Sulfur-carrier protein + 2 H2O (R10247, EC 2.8.1.10). Catalysed by thiazole synthase: DA85_01040.
4-Amino-5-hydroxymethyl-2-methylpyrimidine diphosphate + 2-(2-Carboxy-4-methylthiazol-5-yl)ethyl phosphate <=> Thiamin monophosphate. 4-Amino-5-hydroxymethyl-2-methylpyrimidine diphosphate + 2-(2-Carboxy-4-methylthiazol-5-yl)ethyl phosphate <=> Thiamin monophosphate + Diphosphate + CO2 (R10712, EC 2.5.1.3). Catalysed by thiamine-phosphate pyrophosphorylase: DA85_01035, DA85_08220.
Demethylmenaquinol <=> Menaquinol. Demethylmenaquinol + S-Adenosyl-L-methionine <=> Menaquinol + S-Adenosyl-L-homocysteine (R09736, EC 2.1.1.163). Catalysed by demethylmenaquinone methyltransferase / 2-methoxy-6-polyprenyl-1,4-benzoquinol methylase: DA85_15605.
2-Polyprenyl-6-methoxyphenol <=> 2-Methoxy-6-all-trans-polyprenyl-1,4-benzoquinol. 2-Polyprenyl-6-methoxyphenol + Oxygen <=> 2-Methoxy-6-all-trans-polyprenyl-1,4-benzoquinol + H2O (R12658, EC 1.14.13.-). Catalysed by 2-octaprenyl-6-methoxyphenol hydroxylase: DA85_09115, DA85_13230.
D-Xylulose <=> D-Xylulose 5-phosphate. ATP + D-Xylulose <=> ADP + D-Xylulose 5-phosphate (R01639, EC 2.7.1.17). Catalysed by xylulokinase: DA85_02600.
trans-Cinnamate <=> cis-3-(3-Carboxyethenyl)-3,5-cyclohexadiene-1,2-diol. trans-Cinnamate + Oxygen + NADH + H+ <=> cis-3-(3-Carboxyethenyl)-3,5-cyclohexadiene-1,2-diol + NAD+ (R06783, EC 1.14.12.19). Catalysed by 3-phenylpropionate/trans-cinnamate dioxygenase ferredoxin reductase component: DA85_13955.
5-Carboxy-2-pentenoyl-CoA <=> (3S)-3-Hydroxyadipyl-CoA. 5-Carboxy-2-pentenoyl-CoA + H2O <=> (3S)-3-Hydroxyadipyl-CoA (R06942, EC 4.2.1.17). Catalysed by enoyl-CoA hydratase: DA85_10500, DA85_11565, DA85_15695; 3-hydroxyacyl-CoA dehydrogenase / enoyl-CoA hydratase / 3-hydroxybutyryl-CoA epimerase: DA85_14265.
(3S)-3-Hydroxyadipyl-CoA <=> 3-Oxoadipyl-CoA. (3S)-3-Hydroxyadipyl-CoA + NAD+ <=> 3-Oxoadipyl-CoA + NADH + H+ (R06941, EC 1.1.1.157, 1.1.1.35). Catalysed by 3-hydroxybutyryl-CoA dehydrogenase: DA85_09455, DA85_11570, DA85_15690; 3-hydroxyacyl-CoA dehydrogenase / enoyl-CoA hydratase / 3-hydroxybutyryl-CoA epimerase: DA85_14265.
Coproporphyrin III <=> Fe-coproporphyrin III. Fe-coproporphyrin III + 2 H+ <=> Coproporphyrin III + Fe2+ (R11329, EC 4.99.1.9). Catalysed by protoporphyrin/coproporphyrin ferrochelatase: hemH.
Nicotinate D-ribonucleotide <=> Deamino-NAD+. ATP + Nicotinate D-ribonucleotide <=> Diphosphate + Deamino-NAD+ (R03005, EC 2.7.7.18). Catalysed by nicotinate-nucleotide adenylyltransferase: DA85_08830.
Deamino-NAD+ <=> NAD+. ATP + Deamino-NAD+ + Ammonia <=> AMP + Diphosphate + NAD+ (R00189, EC 6.3.1.5). Catalysed by NAD+ synthase: DA85_04840.
Glycine <=> Iminoglycine. Glycine + Oxygen <=> Iminoglycine + Hydrogen peroxide (R07463, EC 1.4.3.19). Catalysed by glycine oxidase: DA85_01050.
Oxaloacetate <=> L-Aspartate. L-Aspartate + 2-Oxoglutarate <=> Oxaloacetate + L-Glutamate (R00355, EC 2.6.1.1). Catalysed by aspartate aminotransferase: DA85_07165.
Glycine <=> 5-Aminolevulinate. Succinyl-CoA + Glycine <=> 5-Aminolevulinate + CoA + CO2 (R00830, EC 2.3.1.37). Catalysed by 5-aminolevulinate synthase: DA85_01565.
Sirohydrochlorin <=> Siroheme. Siroheme + 2 H+ <=> Fe2+ + Sirohydrochlorin (R02864, EC 4.99.1.4). Catalysed by uroporphyrin-III C-methyltransferase / precorrin-2 dehydrogenase / sirohydrochlorin ferrochelatase: DA85_00870.
Anthraniloyl-CoA <=> 2-Methylquinolin-4-ol. Anthraniloyl-CoA + 2 Malonyl-CoA <=> 2-Methylquinolin-4-ol + 3 CO2 + 3 CoA (R12049, EC 2.3.1.-). Catalysed by acyl carrier protein: DA85_02190.
Indoleglycerol phosphate <=> Indole. Indoleglycerol phosphate <=> Indole + D-Glyceraldehyde 3-phosphate (R02340, EC 4.2.1.20). Catalysed by tryptophan synthase alpha chain: trpA; tryptophan synthase beta chain: DA85_10135.
Acetate <=> Acetyl phosphate. ATP + Acetate <=> ADP + Acetyl phosphate (R00315, EC 2.7.2.1). Catalysed by acetate kinase: DA85_12325.
Acetate <=> Acetyl-CoA. ATP + Acetate + CoA <=> AMP + Diphosphate + Acetyl-CoA (R00235, EC 6.2.1.1). Catalysed by acetyl-CoA synthetase: DA85_08685, DA85_12650.
5,10-Methylenetetrahydrofolate <=> 5-Methyltetrahydrofolate. 5-Methyltetrahydrofolate + NAD+ <=> 5,10-Methylenetetrahydrofolate + NADH + H+ (R07168, EC 1.5.1.54). Catalysed by methylenetetrahydrofolate reductase (NADH): DA85_06940.
Thiamin monophosphate <=> Thiamine. Thiamin monophosphate + H2O <=> Thiamine + Orthophosphate (R02135, EC 3.1.3.1). Catalysed by alkaline phosphatase: DA85_05740.
Thiamine <=> Thiamin diphosphate. ATP + Thiamine <=> AMP + Thiamin diphosphate (R00619, EC 2.7.6.2). Catalysed by thiamine pyrophosphokinase: DA85_08435.
2-trans,6-trans-Farnesal <=> Farnesoic acid. 2-trans,6-trans-Farnesal + NAD+ + H2O <=> Farnesoic acid + NADH + H+ (R08146, EC 1.2.1.3). Catalysed by aldehyde dehydrogenase (NAD+): DA85_13700, DA85_15350.
5-Hydroxyisourate <=> 5-Hydroxy-2-oxo-4-ureido-2,5-dihydro-1H-imidazole-5-carboxylate. 5-Hydroxyisourate + H2O <=> 5-Hydroxy-2-oxo-4-ureido-2,5-dihydro-1H-imidazole-5-carboxylate (R06601, EC 3.5.2.17). Catalysed by 5-hydroxyisourate hydrolase: DA85_02430.
(S)-Allantoin <=> Allantoate. (S)-Allantoin + H2O <=> Allantoate (R02425, EC 3.5.2.5). Catalysed by allantoinase: DA85_01685.
L-Threonine <=> 2-Oxobutanoate. L-Threonine <=> 2-Oxobutanoate + Ammonia (R00996, EC 4.3.1.19). Catalysed by threonine dehydratase: DA85_05015.
S-Adenosyl-L-homocysteine <=> S-Ribosyl-L-homocysteine. S-Adenosyl-L-homocysteine + H2O <=> S-Ribosyl-L-homocysteine + Adenine (R00194, EC 3.2.2.9). Catalysed by adenosylhomocysteine nucleosidase: DA85_12195.
7,8-Dihydroneopterin 3'-triphosphate <=> 6-Pyruvoyltetrahydropterin. 7,8-Dihydroneopterin 3'-triphosphate <=> 6-Pyruvoyltetrahydropterin + Triphosphate (R04286, EC 4.2.3.12). Catalysed by 6-pyruvoyltetrahydropterin/6-carboxytetrahydropterin synthase: DA85_09475.
N-Acetyl-D-mannosamine <=> N-Acetyl-D-mannosamine 6-phosphate. ATP + N-Acetyl-D-mannosamine <=> ADP + N-Acetyl-D-mannosamine 6-phosphate (R02705, EC 2.7.1.60). Catalysed by N-acetylmannosamine-6-phosphate 2-epimerase / N-acetylmannosamine kinase: DA85_12450.
Ammonia <=> L-Glutamine. ATP + L-Glutamate + Ammonia <=> ADP + Orthophosphate + L-Glutamine (R00253, EC 6.3.1.2). Catalysed by glutamine synthetase: glnA (DA85_04790), DA85_13970, DA85_14130.
(2R)-3-Sulfolactate <=> 3-Sulfopyruvate. (2R)-3-Sulfolactate + NAD+ <=> 3-Sulfopyruvate + NADH + H+ (R07136, EC 1.1.1.37). Catalysed by malate dehydrogenase: DA85_09250.
L-Tyrosine <=> 3-(4-Hydroxyphenyl)pyruvate. L-Tyrosine + 2-Oxoglutarate <=> 3-(4-Hydroxyphenyl)pyruvate + L-Glutamate (R00734, EC 2.6.1.1, 2.6.1.9). Catalysed by aspartate aminotransferase: DA85_07165; histidinol-phosphate aminotransferase: DA85_03010, DA85_09545.
Propanoyl-CoA <=> Propenoyl-CoA. Electron-transferring flavoprotein + Propanoyl-CoA <=> Reduced electron-transferring flavoprotein + Propenoyl-CoA (R04432, EC 1.3.8.1). Catalysed by butyryl-CoA dehydrogenase: DA85_12635.
